Nucleotide sugar metabolism in Escherichia coli KTE233
Subsystem of AGORA2 Escherichia coli KTE233, a genome-scale metabolic model of Escherichia coli KTE233, version 2.01. It holds 6 reactions and 11 genes.

- D-Glucose 1-phosphate + GTP + H+ -> GDP-glucose + Diphosphate in the cytosol. GTP:alpha-D-glucose-1-phosphate guanylyltransferase, encoded by A191_RS06085 or WP_000011616.1.
- CDP-3,6-dideoxy-D-glucose <-> CDP-3,6-dideoxy-D-mannose in the cytosol. CDP-3,6-dideoxy-D-glucose 2-epimerase, encoded by WP_001411839.1 or A191_RS13715.
- ADP + D-Glucose 1-phosphate + H+ <-> ADP alpha-D-glucoside(2-) + phosphate in the cytosol. ADP:glucose-1-phosphate adenylyltransferase, encoded by WP_001090361.1.
- dTTP + D-Glucose 1-phosphate + H+ -> dTDP-glucose(2-) + Diphosphate in the cytosol. Glucose-1-Phosphate Thymidylyltransferase (EC 2.7.7.24), encoded by A191_RS0123770 or A191_RS13700.
- dTDP-glucose(2-) -> dTDP-4-dehydro-6-deoxy-alpha-D-glucose(2-) + H2O in the cytosol. DTDPglucose 4, 6-Dehydratase (EC 4.2.1.46), encoded by A191_RS13705 or WP_001226588.1.
- ATP + alpha-D-Ribose 5-phosphate <-> ADP + H+ + D-Ribose 1,5-bisphosphate in the cytosol. ATP:D-ribose-5-phosphate 1-phosphotransferase, encoded by A191_RS04670 or WP_000068078.1.